Butirosin and neomycin biosynthesis in Staphylococcus aureus (strain TW20 / 0582)
Subsystem of Path2Models BMID000000142625, a genome-scale metabolic model of Staphylococcus aureus (strain TW20 / 0582). It holds 3 reactions and 2 genes.
The model assigns no subsystems; reactions are grouped by the KEGG pathway of their KEGG reaction, so a group may be only a fragment of its pathway. Arrows are two-way because the pipeline did not curate directions.

1. ATP:D-glucose 6-phosphotransferase, EC 2.7.1.1, 2.7.1.2
   H(+) + beta-D-glucose 6-phosphate(2-) + ADP ⇌ ATP + D-glucopyranose  (intracellular)
   Genes: SATW20_15430

2. FMNH2:NADP+ oxidoreductase, EC 1.5.1.-, 1.5.1.29, 1.5.1.38, 1.5.1.39
   2 H(+) + flavin mononucleotide + NADPH ⇌ FMNH2 + NADP(+)  (intracellular)
   Genes: SATW20_04070

3. FMNH2:NAD+ oxidoreductase, EC 1.5.1.-, 1.5.1.29, 1.5.1.39, 1.5.1.41, 1.5.1.42
   2 H(+) + NADH(2-) + flavin mononucleotide ⇌ FMNH2 + NAD(+)  (intracellular)
   Genes: SATW20_04070

Genes: SATW20_15430, SATW20_04070